Generated by homology with MetaCyc database (JunGeng/Microbiota-D3): glycolysis I (from glucose 6-phosphate)
Organism: Collinsella aerofaciens ATCC 25986
9 reactions and 10 genes.

- 2-phospho-D-glycerate ⇌ 3-phospho-D-glycerate in the system. 2,3-bisphosphoglycerate-independent phosphoglycerate mutase;2,3-bisphosphoglycerate-dependent phosphoglycerate mutase;cofactor-independent phosphoglycerate mutase (EC 5.4.2.12), encoded by gpmI.
- ATP + 3-phospho-D-glycerate ⇌ ADP + 3-phospho-D-glyceroyl-phosphate in the system. phosphoglycerate kinase;3-phosphoglycerate kinase (EC 2.7.2.3), encoded by GXM19_RS00310.
- D-glyceraldehyde 3-phosphate + NAD+ + phosphate ⇌ 3-phospho-D-glyceroyl-phosphate + NADH + H+ in the system. glyceraldehyde-3-phosphate dehydrogenase;NAD-dependent glyceraldehyde-3-phosphate dehydrogenase;NAD+-dependent glyceraldehyde-3-phosphate dehydrogenase;glyceraldehyde 3-phosphate dehydrogenase (EC 1.2.1.12), encoded by gap.
- 2-phospho-D-glycerate ⇌ phosphoenolpyruvate + H2O in the system. enolase;phosphoglycerate enolase;phosphopyruvate hydratase (EC 4.2.1.11), encoded by eno.
- ADP + phosphoenolpyruvate + H+ → ATP + pyruvate in the system. pyruvate kinase (EC 2.7.1.40), encoded by pyk.
- D-glucose-6-phosphate ⇌ beta-D-fructofuranose 6-phosphate in the system. phosphohexose isomerase;phosphoglucose isomerase;glucose-6-phosphate isomerase;Glucose-6-phosphate isomerase;glucose 6-phosphate isomerase (EC 5.3.1.9), encoded by pgi.
- ATP + beta-D-fructofuranose 6-phosphate → ADP + beta-D-fructose 1,6-bisphosphate + H+ in the system. 6-phosphofructokinase;6-phosphofructose kinase (EC 2.7.1.11), encoded by GXM19_RS02365 or GXM19_RS06100.
- beta-D-fructose 1,6-bisphosphate ⇌ glycerone phosphate + D-glyceraldehyde 3-phosphate in the system. fructose-bisphosphate aldolase;fructose-1,6-bisphosphate aldolase;D-fructose-1,6-bisphosphate D-glyceraldehyde-3-phosphate-lyase (glycerone-phosphate-forming);fructose bisphosphate aldolase;D-fructose 1,6-bisphosphate aldolase (EC 4.1.2.13), encoded by fba.
- D-glyceraldehyde 3-phosphate ⇌ glycerone phosphate in the system. triose phosphate isomerase;D-glyceraldehyde-3-phosphate aldose-ketose-isomerase;triosephosphate isomerase;triose-phosphate isomerase (EC 5.3.1.1), encoded by tpiA or GXM19_RS00310.